Organism: Bos taurus
Category: Metabolic

## Summary
A triglyceride (TG, triacylglycerol, TAG, or triacylglyceride) is an ester derived from glycerol and three fatty acids. Triglycerides are the main constituents of body fat in humans and other animals, as well as vegetable fat. They are also present in the blood to enable the bidirectional transference of adipose fat and blood glucose from the liver, and are a major component of human skin oils (Wikipedia). De novo biosynthesis of triglycerides is also known as the phosphatidic acid pathway, and it is mainly associated with the liver and adipose tissue. All membrane-localized enzymes are coloured dark green in the image. First, dihydroxyacetone phosphate (or glycerone phosphate) from glycolysis is used by the cytosolic enzyme glycerol-3-phosphate dehydrogenase [NAD(+)] to synthesize sn-glycerol 3-phosphate. Second, the mitochondrial outer membrane enzyme glycerol-3-phosphate acyltransferase esterifies an acyl-group to the sn-1 position of sn-glycerol 3-phosphate to form 1-acyl-sn-glycerol 3-phosphate (lysophosphatidic acid or LPA). The next three steps are localized to the endoplasmic reticulum membrane. The enzyme 1-acyl-sn-glycerol-3-phosphate acyltransferase converts LPA into phosphatidic acid (1,2-diacyl-sn-glycerol 3-phosphate) by esterifying an acyl-group to the sn-2 position of the glycerol backbone. Next, magnesium-dependent phosphatidate phosphatase catalyzes the conversion of phosphatidic acid into diacylglycerol. Last, the enzyme diacylglycerol O-acyltransferase synthesizes triacylglycerol from diacylglycerol and a fatty acyl-CoA.

## Proteins
Glycerol-3-phosphate dehydrogenase [NAD(+)], cytoplasmic (GPD1, Q5EA88); Dihydroxyacetone phosphate acyltransferase (GNPAT, A4IF87); Lipin 1 (LPIN1, E1BPE8); Diacylglycerol O-acyltransferase 1 (DGAT1, Q8MK44); 1-acyl-sn-glycerol-3-phosphate acyltransferase alpha (AGPAT1, Q95JH2)

## Metabolites
Arachidonyl-CoA; Coenzyme A; DG(14:1(9Z)/18:1(9Z)/0:0); Dihydroxyacetone phosphate; Glycerol 3-phosphate; Hydrogen Ion; LPA(14:1(9Z)/0:0); Myristoleoyl-CoA; NAD; NADH; Oleoyl-CoA; PA(14:1(9Z)/18:1(9Z)); Phosphate; TG(14:1(9Z)/18:1(9Z)/20:4(5Z,8Z,11Z,14Z)); Water

## Reactions and transport
1. NADH + Dihydroxyacetone phosphate + Hydrogen Ion => NAD + Glycerol 3-phosphate; catalyst: Glycerol-3-phosphate dehydrogenase [NAD(+)], cytoplasmic (GPD1)
2. Myristoleoyl-CoA + Glycerol 3-phosphate => Coenzyme A + LPA(14:1(9Z)/0:0); catalyst: Dihydroxyacetone phosphate acyltransferase (GNPAT)
3. Transport: LPA(14:1(9Z)/0:0) [Mitochondrial Outer Membrane] => LPA(14:1(9Z)/0:0) [Endoplasmic Reticulum Membrane]
4. Oleoyl-CoA + LPA(14:1(9Z)/0:0) => Coenzyme A + PA(14:1(9Z)/18:1(9Z)); catalyst: 1-acyl-sn-glycerol-3-phosphate acyltransferase alpha (AGPAT1)
5. Water + PA(14:1(9Z)/18:1(9Z)) => DG(14:1(9Z)/18:1(9Z)/0:0) + Phosphate; catalyst: Lipin 1 (LPIN1)
6. Arachidonyl-CoA + DG(14:1(9Z)/18:1(9Z)/0:0) => Coenzyme A + TG(14:1(9Z)/18:1(9Z)/20:4(5Z,8Z,11Z,14Z)); catalyst: Diacylglycerol O-acyltransferase 1 (DGAT1)

## Linked pathways
Glycolysis via Dihydroxyacetone phosphate

Pathway: De Novo Triacylglycerol Biosynthesis TG(14:1(9Z)/18:1(9Z)/20:4(5Z,8Z,11Z,14Z)) (SMP0073250, PW074266)